Organism: Saccharomyces cerevisiae S288C
Source: YMDB

Proteins
Probable 1-acyl-sn-glycerol-3-phosphate acyltransferase (SLC1, YDL052C, P33333); Glycerol-3-phosphate O-acyltransferase 1 (GPT1, YBL011W, P32784); Glycerol-3-phosphate O-acyltransferase 2 (GPT2, YKR067W, P36148); Lysophospholipid acyltransferase (ALE1, YOR175C, Q08548); CDP-diacylglycerol--glycerol-3-phosphate 3-phosphatidyltransferase (PGS1, YCL004W, P25578); Phosphatidate cytidylyltransferase (CDS1, YBR029C, P38221); Cardiolipin synthase (CRD1, YDL142C, Q07560); Lipase 5 (TGL5, YOR081C, Q12043); Lipase 4 (TGL4, YKR089C, P36165); Phosphatidylglycerophosphatase GEP4, mitochondrial (GEP4, YHR100C, P38812); Taz1p (N1NWI7); Cld1p (N1P9W4); Mitochondrial distribution and morphology protein 35 (MDM35, YKL053C-A, O60200); Mitochondrial distribution and morphology protein 10 (MDM10, YAL010C, P18409); Maintenance of mitochondrial morphology protein 1 (MMM1, YLL006W, P41800); Mitochondrial distribution and morphology protein 34 (MDM34, YGL219C, P53083); Phosphatidate cytidylyltransferase, mitochondrial (TAM41, YGR046W, P53230); Protein UPS1, mitochondrial (UPS1, YLR193C, Q05776); Lysophosphatidic acid:oleoyl-CoA acyltransferase 1 (LOA1, YPR139C, Q06508); Mitochondrial distribution and morphology protein 12 (MDM12, YOL009C, Q92328)

Metabolites
Coenzyme A; Glycerol 3-phosphate; Pyrophosphate; LPA(16:0/0:0); Cytidine triphosphate; Palmityl-CoA; Dihydroxyacetone phosphate; Cytidine monophosphate; NADPH; NADP; hexadec-2-enoyl-CoA; palmitoyl-CoA; hydron; water; phosphate; PA(12:0/16:0); PA(16:0/16:1(9Z)); CL(12:0/16:0/16:1(11Z)/22:1(11Z)); 1-MLCL(0:0/16:0/16:0/16:0); 2-MLCL(16:0/16:0/16:0/0:0); CDP-DG(12:0/16:0); CDP-DG(16:0/16:0); PGP(16:0/16:0); PG(16:0/16:0); Glycerone phosphate

Reactions of these enzymes among the pathway's metabolites
1. CDP-DG(16:0/16:0) + Glycerol 3-phosphate => PGP(16:0/16:0) + hydron + Cytidine monophosphate; enzyme: CDP-diacylglycerol--glycerol-3-phosphate 3-phosphatidyltransferase (PGS1)
2. PGP(16:0/16:0) + water => phosphate + PG(16:0/16:0); enzyme: Phosphatidylglycerophosphatase GEP4, mitochondrial (GEP4)
3. PG(16:0/16:0) + CDP-DG(16:0/16:0) => Cytidine monophosphate + Hydrogen Ion + CL(12:0/16:0/16:1(11Z)/22:1(11Z)); enzyme: Cardiolipin synthase (CRD1)
4. CL(12:0/16:0/16:1(11Z)/22:1(11Z)) => 1-MLCL(0:0/16:0/16:0/16:0); enzyme: Cld1p (N1P9W4)
5. PA(12:0/16:0) + Hydrogen Ion + Cytidine triphosphate => Pyrophosphate + CDP-DG(12:0/16:0); enzyme: Phosphatidate cytidylyltransferase (CDS1), Phosphatidate cytidylyltransferase, mitochondrial (TAM41)
6. CDP-DG(12:0/16:0) + Glycerol 3-phosphate => PGP(16:0/16:0) + Hydrogen Ion + Cytidine monophosphate; enzyme: CDP-diacylglycerol--glycerol-3-phosphate 3-phosphatidyltransferase (PGS1)
7. 2-MLCL(16:0/16:0/16:0/0:0) => CL(12:0/16:0/16:1(11Z)/22:1(11Z)); enzyme: Taz1p (N1NWI7)

Pathway: Cardiolipin Biosynthesis CL(12:0/16:0/16:1(11Z)/22:1(11Z)) (PW007182)